Pentose and glucuronate interconversions in Flavobacterium psychrophilum (strain JIP02/86 / ATCC 49511)
Subsystem of Path2Models BMID000000141616, a genome-scale metabolic model of Flavobacterium psychrophilum (strain JIP02/86 / ATCC 49511). It holds 3 reactions and 4 genes.
The model assigns no subsystems; reactions are grouped by the KEGG pathway of their KEGG reaction, so a group may be only a fragment of its pathway. Arrows are two-way because the pipeline did not curate directions.

reaction | equation | compartment | EC | gene rule | PMID
MNXR4653_i: D-Ribulose-5-phosphate 3-epimerase | D-xylulose 5-phosphate(2-) ⇌ D-ribulose 5-phosphate(2-) | intracellular | 5.1.3.1 | FP2049 | -
MNXR24865_i: UDP-glucose:NAD+ 6-oxidoreductase | H2O + UDP-D-glucose(2-) + 2 NAD(+) ⇌ 3 H(+) + 2 NADH(2-) + UDP-alpha-D-glucuronate(3-) | intracellular | 1.1.1.22 | FP1295 | -
MNXR5727_i: 2,5-dioxopentanoate:NADP+ 5-oxidoreductase | H2O + NADP(+) + 2,5-dioxopentanoate ⇌ 2 H(+) + 2-oxoglutarate + NADPH | intracellular | 1.2.1.-, 1.2.1.26, 1.2.1.3 | FP0888 or FP2325 | -